One subsystem of 999416.50 (emmamglass/PATHGENN), a genome-scale metabolic model of Parabacteroides distasonis CL03T12C09: 30 reactions and 39 genes.
The model file names no subsystems; reactions are grouped by the subsystem or pathway that their identifiers have in BiGG, VMH, KEGG or MetaCyc, so a group may be only a fragment of its pathway.
The model names genes by KEGG entries, such as parc:CI960_00140. These are probably homologs, not this organism's own genes.

reaction | equation | compartment | EC | gene rule | PMID
Anaerobic Cobalt Chelatase | Co2+ + Sirohydrochlorin <=> Cobalt-precorrin 2 + 2 H+ | cytosol | 4.99.1.3 | parc:CI960_00140 or parc:CI960_00135 or kal:KALB_1452 or lgo:JCM16774_2166 or parc:CI960_09070 | -
S-adenosyl-L-methionine:cobalt-factor-II C20-methyltransferase | S-Adenosyl-L-methionine + Cobalt-precorrin 2 <=> Cobalt-factor III + S-Adenosyl-homocysteine + H+ | cytosol | 2.1.1.151 | pdi:BDI_1016 | -
S-Adenosyl-L-Methionine:Cobalt-Precorrin-5B (C1)-Methyltransferase | Cobalt-precorrin 5B + S-Adenosyl-L-methionine <=> Cobalt-precorrin 6 + S-Adenosyl-homocysteine + H+ | cytosol | 2.1.1.195 | fpr:FP2_02770 or fpa:FPR_29210 or parc:CI960_09040 or pth:PTH_0951 | -
S-Adenosyl-L-methionine:precorrin-3B C17-methyltransferase | Precorrin 3B + S-Adenosyl-L-methionine <=> Precorrin 4 + S-Adenosyl-homocysteine + 2 H+ | cytosol | 2.1.1.131 | fgo:C4N16_00305 or ttk:TST_0709 | -
precorrin-3B C17-methyltransferase | Cobalt-precorrin 3 + S-Adenosyl-L-methionine <=> Cobalt-precorrin 4 + S-Adenosyl-homocysteine + H+ | cytosol | 2.1.1.131 | fgo:C4N16_00305 or ttk:TST_0709 | -
S-adenosyl-L-methionine:precorrin-4 C11 methyltransferase | S-Adenosyl-L-methionine + Precorrin 4 <=> Precorrin 5 + S-Adenosyl-homocysteine + H+ | cytosol | 2.1.1.133 | mana:MAMMFC1_04004 | -
Precorrin-4 C11-Methyltransferase | S-Adenosyl-L-methionine + Cobalt-precorrin 4 <=> Cobalt-precorrin 5 + S-Adenosyl-homocysteine | cytosol | 2.1.1.133 | mana:MAMMFC1_04004 | -
S-Adenosyl-L-methionine:precorrin-4 C20-methyltransferase | Precorrin 2 + S-Adenosyl-L-methionine <=> Precorrin 3A + S-Adenosyl-homocysteine + H+ | cytosol | 2.1.1.130 | pdi:BDI_1016 | -
S-Adenosyl-L-Methionine:1-Precorrin-6Y C5,15-Methyltransferase (C-12-Decarboxylating) | Precorrin 6B + 2 S-Adenosyl-L-methionine <=> Precorrin 8 + CO2 + 2 S-Adenosyl-homocysteine + 2 H+ | cytosol | 2.1.1.132 | parc:CI960_09050 | -
ATP:cobinamide Cobeta-adenosyltransferase | Cobinamide + ATP <=> Triphosphate + Adenosyl cobinamide | cytosol | 2.5.1.17 | pdi:BDI_3327 or pdi:BDI_1239 | -
ATP:cob(I)yrinic acid-a,c-diamide Cobeta-adenosyltransferase | Cob(I)yrinate diamide + ATP <=> Adenosyl cobyrinate diamide + Triphosphate | cytosol | 2.5.1.17 | pdi:BDI_3327 or pdi:BDI_1239 | -
Atp:Cob(I)Alamin Co-Beta-Adenosyltransferase | Cbl + ATP <=> Calomide + Triphosphate | cytosol | 2.5.1.17 | pdi:BDI_3327 or pdi:BDI_1239 | -
Cobs | alpha-Ribazole + Adenosylcobinamide-GDP <=> H+ + GMP + Calomide | cytosol | 2.7.8.26 | pdi:BDI_3955 | -
adenosylcobyric acid synthase (glutamine-hydrolysing) | 4 H2O + 4 ATP + 4 L-Glutamine + Adenosyl cobyrinate diamide <=> Adenosylcobyric acid + 4 ADP + 4 Phosphate + 4 L-Glutamate + 4 H+ | cytosol | 6.3.5.10 | pdi:BDI_1360 | -
Cobyrinate:L-Glutamine Amido-Ligase (Adp-Forming) | Cobyrinate + 2 H2O + 2 ATP + 2 L-Glutamine <=> Cob(II)yrinate diamide + 2 ADP + 2 Phosphate + 2 L-Glutamate + 2 H+ | cytosol | 6.3.5.11 | parc:CI960_07985 | -
rxn06887 | Hydrogenobyrinate + 2 H2O + 2 ATP + 2 L-Glutamine <=> Hydrogenobyrinate diamide + 2 ADP + 2 Phosphate + 2 L-Glutamate + 2 H+ | cytosol | 6.3.5.9 | parc:CI960_07985 | -
Adenosylcobinamide-Phosphate Synthase | ATP + (R)-1-Aminopropan-2-yl phosphate + Adenosylcobyric acid <=> Adenosyl cobinamide phosphate + ADP + Phosphate + H+ | cytosol | 6.3.1.10 | thv:ADU37_CDS17790 or parc:CI960_03050 | -
rxn04413 | GTP + Adenosyl cobinamide <=> GDP + H+ + Adenosyl cobinamide phosphate | cytosol | 2.7.1.156 | parc:CI960_03040 | -
Adenosyl cobinamide phosphate guanyltransferase | GTP + Adenosyl cobinamide phosphate <=> Adenosylcobinamide-GDP + PPi | cytosol | 2.7.7.62 | parc:CI960_03040 | -
Adenosyl cobinamide kinase | Adenosyl cobinamide + ATP <=> Adenosyl cobinamide phosphate + ADP + H+ | cytosol | 2.7.1.156 | parc:CI960_03040 | -
adenosylcobyric acid:(R)-1-aminopropan-2-ol ligase (ADP-forming) | 1-Aminopropan-2-ol + ATP + Adenosylcobyric acid <=> ADP + Phosphate + H+ + Adenosyl cobinamide | cytosol | 6.3.1.10 | thv:ADU37_CDS17790 or parc:CI960_03050 | -
Ferroxidase, Iron Ii:Oxygen Oxidoreductase | 4 Fe2+ + O2 + 4 H+ <=> 4 fe3 + 2 H2O | cytosol | 1.16.3.1 | pbor:BSF38_03864 or pdi:BDI_1362 or gau:GAU_3352 | -
RXN-10642 | UroporphyrinogenI + 4 H+ => CoproporphyrinogenI + 4 CO2 | cytosol | 4.1.1.37 | parc:CI960_01960 or parc:CI960_01970 | -
L-threonine-O-3-phosphate carboxy-lyase | L-Threonine phosphate + H+ => (R)-1-Aminopropan-2-yl phosphate + CO2 | cytosol | 4.1.1.81 | parc:CI960_17880 | -
Magnesium-protoporphyrin IX chelatase | Mg + Protoporphyrin + H2O + ATP <=> Mg-protoporphyrin IX + ADP + Phosphate + 3 H+ | cytosol | 6.6.1.1 | tpz:Tph_c17350 or abri:DFR85_08545 or mka:MK0192 | -
CobT | Dimethylbenzimidazole + Nicotinate ribonucleotide <=> alpha-Ribazole 5'-phosphate + H+ + Niacin | cytosol | 2.4.2.21 | parc:CI960_03035 or haxi:HAALTHF_42550n | -
alpha-ribazole 5-phosphate phosphatase | H2O + alpha-Ribazole 5'-phosphate => alpha-Ribazole + Phosphate | cytosol | 3.1.3.73 | parc:CI960_03025 | -
Hydroxymethylbilane hydro-lyase(cyclizing) | Hydroxymethylbilane <=> H2O + UroporphyrinogenIII | cytosol | 4.2.1.75 | ial:IALB_0540 or pdi:BDI_3054 | -
Uroporphyrinogen Iii Decarboxylase | UroporphyrinogenIII + 4 H+ => 4 CO2 + CoproporphyrinogenIII | cytosol | 4.1.1.37 | parc:CI960_01960 or parc:CI960_01970 | -
Coproporphyrinogen-Iii:S-Adenosyl-L-Methionine Oxidoreductase(Decarboxylating) | CoproporphyrinogenIII + 2 S-Adenosyl-L-methionine <=> 2 L-Methionine + ProtoporphyrinogenIX + 2 5'-Deoxyadenosine + 2 CO2 | cytosol | 1.3.98.3, 1.3.99.22 | csr:Cspa_c34350 or dys:G7050_03970 or buy:D8S85_13420 | -

Genes: parc:CI960_00140, parc:CI960_00135, kal:KALB_1452, lgo:JCM16774_2166, parc:CI960_09070, csr:Cspa_c34350, dys:G7050_03970, buy:D8S85_13420, pdi:BDI_3327, pdi:BDI_1239, pbor:BSF38_03864, pdi:BDI_1362, gau:GAU_3352, fpr:FP2_02770, fpa:FPR_29210, parc:CI960_09040, pth:PTH_0951, pdi:BDI_1360, parc:CI960_01960, parc:CI960_01970, parc:CI960_17880, tpz:Tph_c17350, abri:DFR85_08545, mka:MK0192, parc:CI960_03035, haxi:HAALTHF_42550n, fgo:C4N16_00305, ttk:TST_0709, parc:CI960_07985, mana:MAMMFC1_04004, ial:IALB_0540, pdi:BDI_3054, pdi:BDI_1016, thv:ADU37_CDS17790, parc:CI960_03050, parc:CI960_03040, pdi:BDI_3955, parc:CI960_09050, parc:CI960_03025

Subsystem: Porphyrin and chlorophyll metabolism